One subsystem of AGORA2 Bacteroides dorei DSM 17855, a genome-scale metabolic model of Bacteroides dorei DSM 17855, version 2.01: 11 reactions and 15 genes.

1. 3-deoxy-D-arabino-heptulosonate 7-phosphate synthetase, EC 4.1.2.15
   D-Erythrose 4-phosphate + H2O + Phosphoenolpyruvate -> 2-Dehydro-3-deoxy-D-arabino-heptonate 7-phosphate + phosphate  (cytosol)
   Genes: 483217.6.peg.3272
   MetaNetX MNXR1486

2. 3-dehydroquinate synthase, EC 4.2.3.4
   2-Dehydro-3-deoxy-D-arabino-heptonate 7-phosphate -> 3-Dehydroquinate + phosphate  (cytosol)
   Genes: 483217.6.peg.2762
   MetaNetX MNXR1594

3. 3-dehydroquinate dehydratase, irreversible, EC 4.2.1.10
   3-Dehydroquinate -> 3-Dehydroshikimate + H2O  (cytosol)
   Genes: 483217.6.peg.4319
   MetaNetX MNXR55233

4. shikimate dehydrogenase, EC 1.1.1.25
   3-Dehydroshikimate + H+ + NADPH <-> NADP+ + Shikimate  (cytosol)
   Genes: 483217.6.peg.3766
   MetaNetX MNXR55917

5. shikimate kinase, EC 2.7.1.71
   ATP + Shikimate -> ADP + H+ + Shikimate 5-phosphate  (cytosol)
   Genes: 483217.6.1602_1.peg
   MetaNetX MNXR4842

6. 3-phosphoshikimate 1-carboxyvinyltransferase, EC 2.5.1.19
   Phosphoenolpyruvate + Shikimate 5-phosphate <-> 5-O-(1-Carboxyvinyl)-3-phosphoshikimate + phosphate  (cytosol)
   Genes: 483217.6.2775_6.peg
   MetaNetX MNXR4464

7. chorismate synthase, EC 4.2.3.5
   5-O-(1-Carboxyvinyl)-3-phosphoshikimate -> chorismate + phosphate  (cytosol)
   Genes: 483217.6.3762_9.peg
   MetaNetX MNXR1160

8. chorismate mutase, EC 5.4.99.5
   chorismate -> Prephenate  (cytosol)
   Genes: 483217.6.3272.peg
   MetaNetX MNXR1159

9. L-arogenate:2-oxoglutarate aminotransferase, EC 2.6.1.57
   L-Arogenate + Oxaloacetate <-> L-aspartate + Prephenate  (cytosol)
   Genes: 483217.6.3273_16_21.peg or 483217.6.3273_16_21.peg or 483217.6.3426_21.peg or 483217.6.3507_20.peg or 483217.6.417_21.peg or 483217.6.600_21.peg or 483217.6.741_21.peg
   MetaNetX MNXR8691

10. prephenate dehydratase, EC 4.2.1.51
   H+ + Prephenate -> CO2 + H2O + keto-phenylpyruvate  (cytosol)
   Genes: 483217.6.3274_13.peg
   MetaNetX MNXR4404

11. Phenylalanine Transaminase, EC 2.6.1.1, 2.6.1.42, 2.6.1.5, 2.6.1.57, 2.6.1.58, 2.6.1.9
   2-Oxoglutarate + L-phenylalanine <-> L-glutamate + keto-phenylpyruvate  (cytosol)
   Genes: 483217.6.3273_16_21.peg or 483217.6.3273_16_21.peg or 483217.6.3426_21.peg or 483217.6.3507_20.peg or 483217.6.417_21.peg or 483217.6.600_21.peg or 483217.6.741_21.peg
   Rhea 25155; KEGG R00694; MetaNetX MNXR102631

Subsystem: Phenylalanine metabolism